# Cardiolipin Biosynthesis CL(14:0/i-17:0/i-19:0/a-21:0) (SMP0203945)

Organism: Homo sapiens
Category: Metabolite Pathway / Metabolic

## Description
Cardiolipin (CL) is an important component of the inner mitochondrial membrane where it constitutes about 20% of the total lipid composition. It is essential for the optimal function of numerous enzymes that are involved in mitochondrial energy metabolism (Wikipedia). Cardiolipin biosynthesis occurs mainly in the mitochondria, but there also exists an alternative synthesis route for CDP-diacylglycerol that takes place in the endoplasmic reticulum. This second route may supplement this pathway. All membrane-localized enzymes are coloured dark green in the image. First, dihydroxyacetone phosphate (or glycerone phosphate) from glycolysis is used by the cytosolic enzyme glycerol-3-phosphate dehydrogenase [NAD(+)] to synthesize sn-glycerol 3-phosphate. Second, the mitochondrial outer membrane enzyme glycerol-3-phosphate acyltransferase esterifies an acyl-group to the sn-1 position of sn-glycerol 3-phosphate to form 1-acyl-sn-glycerol 3-phosphate (lysophosphatidic acid or LPA). Third, the enzyme 1-acyl-sn-glycerol-3-phosphate acyltransferase converts LPA into phosphatidic acid (PA or 1,2-diacyl-sn-glycerol 3-phosphate) by esterifying an acyl-group to the sn-2 position of the glycerol backbone. PA is then transferred to the inner mitochondrial membrane to continue cardiolipin synthesis. Fourth, magnesium-dependent phosphatidate cytidylyltransferase catalyzes the conversion of PA into CDP-diacylglycerol. Fifth, CDP-diacylglycerol--glycerol-3-phosphate 3-phosphatidyltransferase synthesizes phosphatidylglycerophosphate (PGP). Sixth, phosphatidylglycerophosphatase and protein-tyrosine phosphatase dephosphorylates PGP to form phosphatidylglycerol (PG). Last, cardiolipin synthase catalyzes the synthesis of cardiolipin by transferring a phosphatidyl group from a second CDP-diacylglycerol to PG. It requires a divalent metal cation cofactor.

## Reactions among these elements
1. Dihydroxyacetone phosphate + NADH => Glycerol 3-phosphate + NAD; catalysed by Glycerol-3-phosphate dehydrogenase [NAD(+)], cytoplasmic (GPD1)
2. Tetradecanoyl-CoA  + Glycerol 3-phosphate => Coenzyme A + LysoPA(14:0/0:0); catalysed by Glycerol-3-phosphate acyltransferase (GPAM), glycerol-3-phosphate acyltransferase

## Proteins
Glycerol-3-phosphate dehydrogenase [NAD(+)], cytoplasmic (GPD1, P21695); 1-Acyl-sn-glycerol-3-phosphate acyltransferase epsilon (AGPAT5, Q9NUQ2); Phosphatidate cytidylyltransferase 2 (CDS2, O95674); CDP-diacylglycerol--glycerol-3-phosphate 3-phosphatidyltransferase, mitochondrial (PGS1, Q32NB8); Phosphatidylglycerophosphatase and protein-tyrosine phosphatase 1 (PTPMT1, Q8WUK0); Cardiolipin synthase (CRLS1, Q9UJA2); Glycerol-3-phosphate acyltransferase

## Genes in the diagram
GPAM

## Metabolites
CDP-DG(i-19:0/a-21:0); Coenzyme A; Cytidine monophosphate; Cytidine triphosphate; Dihydroxyacetone phosphate; Glycerol 3-phosphate; Hydrogen Ion; Isoheptadecanoyl-CoA; LysoPA(14:0/0:0); NAD; NADH; PA(14:0/i-17:0); PG(16:0/16:0); Phosphate; Pyrophosphate; Tetradecanoyl-CoA ; Water

## References
PMID 16678169, PMID 21173190, PMID 22409430, PMID 16460752, PMID 24549054, PMID 7772607, PMID 14702039, PMID 17974005